Pathway: Tyrosine metabolism - Chryseobacterium sp. 6424
KEGG pathway chrz00350
Organism: Chryseobacterium sp. 6424 (Prokaryotes > Bacteria > Bacteroidota > Chryseobacterium)
Projected from a reference pathway through KEGG orthologs, so not all of it need apply to this organism.
Class: Metabolism > Amino acid metabolism

[Tyrosine degradation, tyrosine => homogentisate (module M00044, partly present)]
Step 1: L-Tyrosine <=> 3-(4-Hydroxyphenyl)pyruvate. L-Tyrosine + 2-Oxoglutarate <=> 3-(4-Hydroxyphenyl)pyruvate + L-Glutamate (R00734, EC 2.6.1.1, 2.6.1.9). Catalysed by aspartate aminotransferase: CO230_06245, CO230_09735, CO230_05110; histidinol-phosphate aminotransferase: hisC (CO230_05590).
Step 2: 3-(4-Hydroxyphenyl)pyruvate => Homogentisate. 3-(4-Hydroxyphenyl)pyruvate + Oxygen <=> Homogentisate + CO2 (R02521, EC 1.13.11.27). Catalysed by 4-hydroxyphenylpyruvate dioxygenase: hppD (CO230_03045).
Step 3: Homogentisate => 4-Maleylacetoacetate. Homogentisate + Oxygen <=> 4-Maleylacetoacetate (R02519, EC 1.13.11.5). Catalysed by homogentisate 1,2-dioxygenase: CO230_03060.
Step 4: 4-Maleylacetoacetate => 4-Fumarylacetoacetate. Reaction R03181. No gene is listed for this step.
Step 5: 4-Fumarylacetoacetate => Acetoacetate + Fumarate. Acetoacetate + Fumarate <=> 4-Fumarylacetoacetate + H2O (R01364, EC 3.7.1.2). Catalysed by fumarylacetoacetase: fahA (CO230_03035).

[Further reactions]
Succinate semialdehyde => Succinate. Succinate semialdehyde + NAD+ + H2O <=> Succinate + NADH + H+ (R00713, EC 1.2.1.16). Catalysed by succinate-semialdehyde dehydrogenase / glutarate-semialdehyde dehydrogenase: CO230_02915.
Succinate semialdehyde => Succinate. Succinate semialdehyde + NADP+ + H2O <=> Succinate + NADPH + H+ (R00714, EC 1.2.1.16, 1.2.1.79). Catalysed by succinate-semialdehyde dehydrogenase / glutarate-semialdehyde dehydrogenase: CO230_02915.
